One subsystem of AGORA2 Enterococcus faecalis 7430821 4, a genome-scale metabolic model of Enterococcus faecalis 7430821 4, version 2.01: 12 reactions and 12 genes.

1. 5aizc decarboxylase, EC 4.1.1.21
   5-amino-1-(5-phospho-D-ribosyl)imidazole-4-carboxylate + proton => 5-amino-1-(5-phospho-D-ribosyl)imidazole + Carbon dioxide  (cytosol)
   Genes: ((QAA_RS07385 or QAA_RS05425) and QAA_RS07380) or (QAA_RS07385 or QAA_RS05425) or QAA_RS07380

2. Adenosine Deaminase, EC 3.5.4.4
   Adenosine + Water + proton => Inosine + Ammonium  (cytosol)
   Genes: QAA_RS15615

3. Purine-Nucleoside Phosphorylase (Inosine), EC 2.4.2.1, 2.4.2.15
   Inosine + hydrogenphosphate <=> Hypoxanthine + alpha-D-Ribose 1-phosphate  (cytosol)
   Genes: QAA_RS15550 or QAA_RS15555

4. Purine-Nucleoside Phosphorylase (Deoxyinosine), EC 2.4.2.1, 2.4.2.4
   Deoxyinosine + hydrogenphosphate <=> 2-Deoxy-D-ribose 1-phosphate + Hypoxanthine  (cytosol)
   Genes: QAA_RS15550 or QAA_RS15555

5. Purine-Nucleoside Phosphorylase (Deoxyadenosine), EC 2.4.2.1
   2-deoxyadenosine + hydrogenphosphate <=> 2-Deoxy-D-ribose 1-phosphate + Adenine  (cytosol)
   Genes: QAA_RS15550 or QAA_RS15555

6. Purine-Nucleoside Phosphorylase (Deoxyguanosine), EC 2.4.2.1, 2.4.2.4
   Deoxyguanosine + hydrogenphosphate <=> 2-Deoxy-D-ribose 1-phosphate + Guanine  (cytosol)
   Genes: QAA_RS15550 or QAA_RS15555

7. Purine-Nucleoside Phosphorylase (Guanosine), EC 2.4.2.1, 2.4.2.15
   Guanosine + hydrogenphosphate <=> Guanine + alpha-D-Ribose 1-phosphate  (cytosol)
   Genes: QAA_RS15550 or QAA_RS15555

8. adenosine hydrolase, EC 3.2.2.8
   Adenosine + Water => Adenine + D-ribose  (cytosol)
   Genes: QAA_RS07055

9. allantoinase, EC 3.5.2.5
   Allantoin + Water => allantoate + proton  (cytosol)
   Genes: QAA_RS14750

10. 5-Nucleotidase (IMP), EC 3.1.3.5, 3.1.3.99
   Water + IMP => Inosine + hydrogenphosphate  (cytosol)
   Genes: QAA_RS15885

11. xanthine phosphoribosyltransferase, EC 2.4.2.22, 2.4.2.8
   5-Phospho-alpha-D-ribose 1-diphosphate + Xanthine => Diphosphate + Xanthosine 5-phosphate  (cytosol)
   Genes: QAA_RS15195 or QAA_RS05410

12. Xanthine:NAD+ Oxidoreductase, EC 1.17.1.4
   Water + Nicotinamide adenine dinucleotide + Xanthine => proton + Nicotinamide adenine dinucleotide - reduced + Urate  (cytosol)
   Genes: unknown gene and QAA_RS04600 and QAA_RS04600

Subsystem: Purine catabolism